Lactobacillus crispatus DSM 20584 = JCM 1185 (Tjmoutinho/Lactobacillus): Glutathione metabolism
Organism: Lactobacillus crispatus DSM 20584 = JCM 1185 = ATCC 33820
3 reactions and 7 genes.
The model file names no subsystems; reactions are grouped by the subsystem or pathway that their identifiers have in BiGG, VMH, KEGG or MetaCyc, so a group may be only a fragment of its pathway.

- H2O + Cys-Gly <-> Glycine + L-Cysteine in the cytosol. L-cysteinylglycine dipeptidase (EC 3.4.11.1, 3.4.11.2, 3.4.11.23), encoded by (1423736_._3_._peg_._2519 or 1423736_._3_._peg_._2520) or (1423736_._3_._peg_._1497 or 1423736_._3_._peg_._1498 or 1423736_._3_._peg_._1499).
- L-Glutamate + Cys-Gly -> H2O + GSH in the cytosol. glutathione gamma-glutamylaminopeptidase (EC 2.3.2.2, 3.4.19.13), no gene assigned.
- 2 GSH + H2S2O3 <-> H+ + Sulfite + Oxidized glutathione + H2S in the cytosol. Thiosulfate:thiol sulfurtransferase (EC 2.8.1.3), encoded by 1423736_._3_._peg_._405 or 1423736_._3_._peg_._406.

Genes: 1423736_._3_._peg_._2519, 1423736_._3_._peg_._2520, 1423736_._3_._peg_._1497, 1423736_._3_._peg_._1498, 1423736_._3_._peg_._1499, 1423736_._3_._peg_._405, 1423736_._3_._peg_._406